mycolate biosynthesis in an organism or community that the file does not name
Subsystem of E_rectale_ATCC33656 (cumbof/muODE), a genome-scale metabolic model of an organism or community that the file does not name. It holds 79 reactions and 6 genes.

- ATP + H2CO3 + Propionyl-CoA -> Phosphate + H+ + ADP + D-methylmalonyl-CoA in the cytosol. Propanoyl-CoA:carbon-dioxide ligase (ADP-forming) (EC 6.4.1.3), encoded by NC_012781_1_1414.
- H+ + NADH + (2E)-Dodecenoyl-[acp] -> NAD + Dodecanoyl-ACP in the cytosol. Dodecanoyl-[acyl-carrier protein]:malonyl-CoA C-acyltransferase(decarboxylating, oxoacyl- and enoyl-reducing) (EC 1.3.1.9), encoded by NC_012781_1_2789.
- H+ + Dodecanoyl-ACP + Malonyl-acyl-carrierprotein- -> CO2 + 3-oxotetradecanoyl-acp + ACP in the cytosol. dodecanoyl-[acyl-carrier-protein]:malonyl-[acyl-carrier-protein] C-acyltransferase (decarboxylating) (EC 2.3.1.179, 2.3.1.41), encoded by NC_012781_1_2783 or NC_012781_1_2786 or NC_012781_1_2787.
- NADP + HMA <-> H+ + NADPH + 3-oxotetradecanoyl-acp in the cytosol. (3R)-3-Hydroxytetradecanoyl-[acyl-carrier-protein]:NADP+ oxidoreductase (EC 1.1.1.100), encoded by NC_012781_1_2787.
- Acetyl-CoA + ACP <-> CoA + Acetyl-ACP in the cytosol. acetyl-CoA:[acyl-carrier-protein] S-acetyltransferase (EC 2.3.1.180), encoded by NC_012781_1_2783 or NC_012781_1_2787.
- H+ + Malonyl-acyl-carrierprotein- + Acetyl-ACP -> CO2 + Acetoacetyl-ACP + ACP in the cytosol. Acyl-[acyl-carrier-protein]:malonyl-[acyl-carrier-protein] C-acyltransferase (decarboxylating) (EC 2.3.1.179, 2.3.1.41), encoded by NC_012781_1_2783 or NC_012781_1_2786 or NC_012781_1_2787.
- NADP + (R)-3-Hydroxybutanoyl-[acyl-carrier protein] <-> H+ + NADPH + Acetoacetyl-ACP in the cytosol. (3R)-3-Hydroxybutanoyl-[acyl-carrier protein]:NADP+ oxidoreductase (EC 1.1.1.100), encoded by NC_012781_1_2787.
- Malonyl-CoA + ACP -> CoA + Malonyl-acyl-carrierprotein- in the cytosol. Malonyl-CoA:[acyl-carrier-protein] S-malonyltransferase (EC 2.3.1.39), encoded by NC_012781_1_2787 or NC_012781_1_2788.
- H+ + Octanoyl-ACP + Malonyl-acyl-carrierprotein- -> CO2 + 3-oxodecanoyl-acp + ACP in the cytosol. Octanoyl-[acyl-carrier protein]:malonyl-[acyl-carrier-protein] C-acyltransferase (decarboxylating) (EC 2.3.1.179, 2.3.1.41), encoded by NC_012781_1_2783 or NC_012781_1_2786 or NC_012781_1_2787.
- H+ + NADPH + 3-oxodecanoyl-acp -> NADP + (R)-3-Hydroxydecanoyl-[acyl-carrier protein] in the cytosol. (3R)-3-Hydroxydecanoyl-[acyl-carrier-protein]:NADP+ oxidoreductase (EC 1.1.1.100), encoded by NC_012781_1_2787.
- (R)-3-Hydroxydecanoyl-[acyl-carrier protein] <-> H2O + (2E)-Decenoyl-[acp] in the cytosol. (3R)-3-Hydroxybutanoyl-[acyl-carrier-protein] hydro-lyase (EC 2.3.1.85, 2.3.1.86), encoded by NC_012781_1_2787.
- H+ + NADH + (2E)-Decenoyl-[acp] -> NAD + Decanoyl-ACP in the cytosol. Decanoyl-[acyl-carrier protein]:malonyl-CoA C-acyltransferase(decarboxylating, oxoacyl- and enoyl-reducing) (EC 1.3.1.9), encoded by NC_012781_1_2789.
- H+ + Decanoyl-ACP + Malonyl-acyl-carrierprotein- -> CO2 + 3-oxododecanoyl-acp + ACP in the cytosol. Decanoyl-[acyl-carrier protein]:malonyl-[acyl-carrier-protein] C-acyltransferase (decarboxylating) (EC 2.3.1.179, 2.3.1.41), encoded by NC_012781_1_2783 or NC_012781_1_2786 or NC_012781_1_2787.
- NADP + D-3-Hydroxydodecanoyl-[acp] <-> H+ + NADPH + 3-oxododecanoyl-acp in the cytosol. (3R)-3-Hydroxydodecanoyl-[acyl-carrier-protein]:NADP+ oxidoreductase (EC 1.1.1.100), encoded by NC_012781_1_2787.
- H+ + Myristoyl-ACP + Malonyl-acyl-carrierprotein- -> CO2 + 3-oxohexadecanoyl-acp + ACP in the cytosol. Tetradecanoyl-[acyl-carrier protein]:malonyl-[acyl-carrier-protein] C-acyltransferase (decarboxylating) (EC 2.3.1.179, 2.3.1.41), encoded by NC_012781_1_2783 or NC_012781_1_2786 or NC_012781_1_2787.
- NADP + R-3-hydroxypalmitoyl-acyl-carrierprotein- <-> H+ + NADPH + 3-oxohexadecanoyl-acp in the cytosol. (3R)-3-Hydroxypalmitoyl-[acyl-carrier-protein]:NADP+ oxidoreductase (EC 1.1.1.100), encoded by NC_012781_1_2787.
- H+ + Butyryl-ACP + Malonyl-acyl-carrierprotein- -> CO2 + 3-Oxohexanoyl-[acp] + ACP in the cytosol. butyryl-[acyl-carrier protein]:malonyl-[acyl-carrier-protein] C-acyltransferase (decarboxylating) (EC 2.3.1.179, 2.3.1.41), encoded by NC_012781_1_2783 or NC_012781_1_2786 or NC_012781_1_2787.
- NADP + D-3-Hydroxyhexanoyl-[acp] <-> H+ + NADPH + 3-Oxohexanoyl-[acp] in the cytosol. (3R)-3-Hydroxyhexanoyl-[acyl-carrier-protein]:NADP+ oxidoreductase (EC 1.1.1.100), encoded by NC_012781_1_2787.
- H+ + Hexanoyl-ACP + Malonyl-acyl-carrierprotein- -> CO2 + 3-oxooctanoyl-acp + ACP in the cytosol. hexanoyl-[acyl-carrier protein]:malonyl-[acyl-carrier-protein] C-acyltransferase (decarboxylating) (EC 2.3.1.179, 2.3.1.41), encoded by NC_012781_1_2783 or NC_012781_1_2786 or NC_012781_1_2787.
- NADP + (R)-3-Hydroxyoctanoyl-[acyl-carrier protein] <-> H+ + NADPH + 3-oxooctanoyl-acp in the cytosol. (3R)-3-Hydroxyoctanoyl-[acyl-carrier-protein]:NADP+ oxidoreductase (EC 1.1.1.100), encoded by NC_012781_1_2787.
- H+ + Malonyl-acyl-carrierprotein- + cis-dec-3-enoyl-[acyl-carrier protein] -> CO2 + ACP + 3-oxo-cis-dodec-5-enoyl-[acyl-carrier protein] in the cytosol. 3-oxoacyl-[acyl-carrier-protein] synthase (n-C12:1) (EC 2.3.1.179, 2.3.1.41), encoded by NC_012781_1_2786.
- H+ + NADPH + 3-oxo-cis-dodec-5-enoyl-[acyl-carrier protein] <-> NADP + (R)-3-hydroxy-cis-dodec-5-enoyl-[acyl-carrier protein] in the cytosol. 3-oxoacyl-[acyl-carrier-protein] reductase (n-C12:1) (EC 1.1.1.100), encoded by NC_012781_1_2787.
- (R)-3-hydroxy-cis-dodec-5-enoyl-[acyl-carrier protein] -> H2O + trans-3-cis-5-dodecenoyl-[acyl-carrier protein] in the cytosol. 3-hydroxyacyl-[acyl-carrier-protein] dehydratase (n-C12:1) (EC 4.2.1.59), no gene assigned.
- H+ + NADH + trans-3-cis-5-dodecenoyl-[acyl-carrier protein] <-> NAD + cis-dodec-5-enoyl-[acyl-carrier protein] in the cytosol. enoyl-[acyl-carrier-protein] reductase (NADH) (n-C12:1) (EC 1.3.1.9), encoded by NC_012781_1_2789.
- H+ + Malonyl-acyl-carrierprotein- + cis-dodec-5-enoyl-[acyl-carrier protein] -> CO2 + ACP + 3-oxo-cis-myristol-7-eoyl-[acyl-carrier protein] in the cytosol. 3-oxoacyl-[acyl-carrier-protein] synthase (n-C14:1) (EC 2.3.1.179, 2.3.1.41), encoded by NC_012781_1_2786.
- H+ + NADPH + 3-oxo-cis-myristol-7-eoyl-[acyl-carrier protein] <-> NADP + (R)-3-hydroxy-cis-myristol-7-eoyl-[acyl-carrier protein] in the cytosol. 3-oxoacyl-[acyl-carrier-protein] reductase (n-C14:1) (EC 1.1.1.100), encoded by NC_012781_1_2787.
- (R)-3-hydroxy-cis-myristol-7-eoyl-[acyl-carrier protein] -> H2O + trans-3-cis-7-myristoleoyl-[acyl-carrier protein] in the cytosol. 3-hydroxyacyl-[acyl-carrier-protein] dehydratase (n-C14:1) (EC 4.2.1.59), no gene assigned.
- H+ + NADH + trans-3-cis-7-myristoleoyl-[acyl-carrier protein] <-> NAD + Tetradecenoyl-ACP in the cytosol. enoyl-[acyl-carrier-protein] reductase (NADH) (n-C14:1) (EC 1.3.1.9), encoded by NC_012781_1_2789.
- H+ + Malonyl-acyl-carrierprotein- + Tetradecenoyl-ACP -> CO2 + ACP + 3-oxo-cis-palm-9-eoyl-[acyl-carrier protein] in the cytosol. 3-oxoacyl-[acyl-carrier-protein] synthase (n-C16:1) (EC 2.3.1.179, 2.3.1.41), encoded by NC_012781_1_2786.
- H+ + NADPH + 3-oxo-cis-palm-9-eoyl-[acyl-carrier protein] <-> NADP + (R)-3-hydroxy-cis-palm-9-eoyl-[acyl-carrier protein] in the cytosol. 3-oxoacyl-[acyl-carrier-protein] reductase (n-C16:1) (EC 1.1.1.100), encoded by NC_012781_1_2787.
- (R)-3-hydroxy-cis-palm-9-eoyl-[acyl-carrier protein] -> H2O + trans-3-cis-9-palmitoleoyl-[acyl-carrier protein] in the cytosol. 3-hydroxyacyl-[acyl-carrier-protein] dehydratase (n-C16:1) (EC 4.2.1.59), no gene assigned.
- H+ + NADH + trans-3-cis-9-palmitoleoyl-[acyl-carrier protein] <-> NAD + Hexadecenoyl-ACP in the cytosol. enoyl-[acyl-carrier-protein] reductase (NADH) (n-C16:1) (EC 1.3.1.9), encoded by NC_012781_1_2789.
- H+ + Malonyl-acyl-carrierprotein- + Hexadecenoyl-ACP -> CO2 + ACP + 3-oxo-cis-vacc-11-enoyl-[acyl-carrier protein] in the cytosol. 3-oxoacyl-[acyl-carrier-protein] synthase (n-C18:1) (EC 2.3.1.179, 2.3.1.41), encoded by NC_012781_1_2786.
- H+ + NADPH + 3-oxo-cis-vacc-11-enoyl-[acyl-carrier protein] <-> NADP + (R)-3-hydroxy-cis-vacc-11-enoyl-[acyl-carrier protein] in the cytosol. 3-oxoacyl-[acyl-carrier-protein] reductase (n-C18:1) (EC 1.1.1.100), encoded by NC_012781_1_2787.
- (R)-3-hydroxy-cis-vacc-11-enoyl-[acyl-carrier protein] -> H2O + trans-3-cis-11-vacceoyl-[acyl-carrier protein] in the cytosol. 3-hydroxyacyl-[acyl-carrier-protein] dehydratase (n-C18:1) (EC 4.2.1.59), no gene assigned.
- H+ + NADH + trans-3-cis-11-vacceoyl-[acyl-carrier protein] <-> NAD + Octadecenoyl-ACP in the cytosol. enoyl-[acyl-carrier-protein] reductase (NADH) (n-C18:1) (EC 1.3.1.9), encoded by NC_012781_1_2789.
- H+ + Malonyl-acyl-carrierprotein- + Palmitoyl-ACP -> CO2 + ACP + 3-Oxooctadecanoyl-[acyl-carrier protein] in the cytosol. 3-oxoacyl-[acyl-carrier-protein] synthase (n-C18:0) (EC 2.3.1.179, 2.3.1.41), encoded by NC_012781_1_2786.
- H+ + NADPH + 3-Oxooctadecanoyl-[acyl-carrier protein] <-> NADP + R-3-Hydroxyoctadecanoyl-acyl-carrierprotein- in the cytosol. 3-oxoacyl-[acyl-carrier-protein] reductase (n-C18:0) (EC 1.1.1.100), encoded by NC_012781_1_2787.
- R-3-Hydroxyoctadecanoyl-acyl-carrierprotein- -> H2O + trans-octadec-2-enoyl-[acyl-carrier protein] in the cytosol. 3-hydroxyacyl-[acyl-carrier-protein] dehydratase (n-C18:0) (EC 4.2.1.59), no gene assigned.
- 12 H+ + 8 NADPH + 4 Malonyl-acyl-carrierprotein- + Iso-C6:0 ACP -> 4 H2O + 4 CO2 + 8 NADP + 4 ACP + Iso-C14:0 ACP in the cytosol. b-ketoacyl synthetase (Iso-C14:0) (EC 2.3.1.179, 2.3.1.41), encoded by NC_012781_1_2786.
- 12 H+ + 8 NADPH + 4 Malonyl-acyl-carrierprotein- + Iso-C7:0 ACP -> 4 H2O + 4 CO2 + 8 NADP + 4 ACP + iso-C15:0 ACP in the cytosol. b-ketoacyl synthetase (Iso-C15:0) (EC 2.3.1.179, 2.3.1.41), encoded by NC_012781_1_2786.
- 15 H+ + 10 NADPH + 5 Malonyl-acyl-carrierprotein- + Fatty Acid (n-C5:0 ACP) -> 5 H2O + 5 CO2 + 10 NADP + 5 ACP + pentadecanoyl-ACP (n-C15:0ACP) in the cytosol. b-ketoacyl synthetase (C15:0) (EC 2.3.1.179, 2.3.1.41), encoded by NC_012781_1_2786.
- 15 H+ + 10 NADPH + 5 Malonyl-acyl-carrierprotein- + Iso-C6:0 ACP -> 5 H2O + 5 CO2 + 10 NADP + 5 ACP + Iso-C16:0 ACP in the cytosol. b-ketoacyl synthetase (Iso-C16:0) (EC 2.3.1.179, 2.3.1.41), encoded by NC_012781_1_2786.
- 18 H+ + 12 NADPH + 6 Malonyl-acyl-carrierprotein- + Fatty Acid (n-C5:0 ACP) -> 6 H2O + 6 CO2 + 12 NADP + 6 ACP + heptadecanoyl-ACP (n-C17:0ACP) in the cytosol. b-ketoacyl synthetase (C17:0) (EC 2.3.1.179, 2.3.1.41), encoded by NC_012781_1_2786.
- (R)-3-Hydroxybutanoyl-[acyl-carrier protein] -> H2O + But-2-enoyl-[acyl-carrier protein] in the cytosol. (3R)-3-Hydroxybutanoyl-[acyl-carrier-protein] hydro-lyase (EC 4.2.1.59), no gene assigned.
- H+ + NADH + But-2-enoyl-[acyl-carrier protein] -> NAD + Butyryl-ACP in the cytosol. Butyryl-[acyl-carrier protein]:malonyl-CoA C-acyltransferase(decarboxylating, oxoacyl- and enoyl-reducing) (EC 1.3.1.9), encoded by NC_012781_1_2789.
- (R)-3-Hydroxyacyl-[acyl-carrier protein] <-> H2O + But-2-enoyl-[acyl-carrier protein] in the cytosol. 3-hydroxyacyl-[acyl-carrier-protein] dehydratase (n-C4:0) (EC 4.2.1.59), no gene assigned.
- D-3-Hydroxyhexanoyl-[acp] <-> H2O + (2E)-Hexenoyl-[acp] in the cytosol. (3R)-3-Hydroxybutanoyl-[acyl-carrier-protein] hydro-lyase (EC 2.3.1.85, 2.3.1.86), encoded by NC_012781_1_2787.
- H+ + NADH + (2E)-Hexenoyl-[acp] -> NAD + Hexanoyl-ACP in the cytosol. Hexanoyl-[acyl-carrier protein]:malonyl-CoA C-acyltransferase(decarboxylating, oxoacyl- and enoyl-reducing) (EC 1.3.1.9), encoded by NC_012781_1_2789.
- R-3-hydroxypalmitoyl-acyl-carrierprotein- <-> H2O + (2E)-Hexadecenoyl-[acp] in the cytosol. (3R)-3-Hydroxypalmitoyl-[acyl-carrier-protein] hydro-lyase (EC 2.3.1.85, 2.3.1.86), encoded by NC_012781_1_2787.
- H+ + NADH + (2E)-Hexadecenoyl-[acp] -> NAD + hexadecanoyl-acp in the cytosol. Hexadecanoyl-[acyl-carrier protein]:malonyl-CoA C-acyltransferase(decarboxylating, oxoacyl- and enoyl-reducing) (EC 1.3.1.9), encoded by NC_012781_1_2789.
- H+ + NADH + (2E)-Hexadecenoyl-[acp] -> NAD + Palmitoyl-ACP in the cytosol. trans hexadecenoyl-[acp] reductase (EC 1.3.1.9), encoded by NC_012781_1_2789.
- (R)-3-Hydroxyoctanoyl-[acyl-carrier protein] -> H2O + (2E)-Octenoyl-[acp] in the cytosol. (3R)-3-Hydroxybutanoyl-[acyl-carrier-protein] hydro-lyase (EC 2.3.1.85, 2.3.1.86), encoded by NC_012781_1_2787.
- H+ + NADH + (2E)-Octenoyl-[acp] -> NAD + Octanoyl-ACP in the cytosol. Octanoyl-[acyl-carrier protein]:malonyl-CoA C-acyltransferase(decarboxylating, oxoacyl- and enoyl-reducing) (EC 1.3.1.9), encoded by NC_012781_1_2789.
- HMA <-> H2O + (2E)-Tetradecenoyl-[acp] in the cytosol. (3R)-3-Hydroxypalmitoyl-[acyl-carrier-protein] hydro-lyase (EC 2.3.1.85, 2.3.1.86), encoded by NC_012781_1_2787.
- H+ + NADH + (2E)-Tetradecenoyl-[acp] -> NAD + Myristoyl-ACP in the cytosol. Tetradecanoyl-[acyl-carrier protein]:malonyl-CoA C-acyltransferase(decarboxylating, oxoacyl- and enoyl-reducing) (EC 1.3.1.9), encoded by NC_012781_1_2789.
- H+ + NADPH + 4-methyl-3-oxo-hexanoyl-ACP <-> NADP + 4-methyl-3-hydroxy-hexanoyl-ACP in the cytosol. 4-methyl-3-oxo-hexanoyl-ACP:NADP+ oxidoreductase (EC 1.1.1.100), encoded by NC_012781_1_2787.
- H+ + NADPH + 6-methyl-3-oxo-octanoyl-ACP <-> NADP + 6-methyl-3-hydroxy-octanoyl-ACP in the cytosol. 6-methyl-3-oxo-octanoyl-ACP:NADP+ oxidoreductase (EC 1.1.1.100), encoded by NC_012781_1_2787.
- H+ + NADPH + 8-methyl-3-oxo-decanoyl-ACP <-> NADP + 8-methyl-3-hydroxy-decanoyl-ACP in the cytosol. 8-methyl-3-oxo-decanoyl-ACP:NADP+ oxidoreductase (EC 1.1.1.100), encoded by NC_012781_1_2787.
- H+ + NADPH + 10-methyl-3-oxo-dodecanoyl-ACP <-> NADP + 10-methyl-3-hydroxy-dodecanoyl-ACP in the cytosol. 10-methyl-3-oxo-dodecanoyl-ACP:NADP+ oxidoreductase (EC 1.1.1.100), encoded by NC_012781_1_2787.
- H+ + NADPH + 12-methyl-3-oxo-tetra-decanoyl-ACP <-> NADP + 12-methyl-3-hydroxy-tetra-decanoyl-ACP in the cytosol. 12-methyl-3-oxo-tetra-decanoyl-ACP:NADP+ oxidoreductase (EC 1.1.1.100), encoded by NC_012781_1_2787.
- H+ + NADPH + 14-methyl-3-oxo-hexa-decanoyl-ACP <-> NADP + 14-methyl-3-hydroxy-hexa-decanoyl-ACP in the cytosol. 14-methyl-3-oxo-hexa-decanoyl-ACP:NADP+ oxidoreductase (EC 1.1.1.100), encoded by NC_012781_1_2787.
- H+ + NADPH + 5-methyl-3-oxo-hexanoyl-ACP <-> NADP + 5-methyl-3-hydroxy-hexanoyl-ACP in the cytosol. 5-methyl-3-oxo-hexanoyl-ACP:NADP+ oxidoreductase (EC 1.1.1.100), encoded by NC_012781_1_2787.
- H+ + NADPH + 7-methyl-3-oxo-octanoyl-ACP <-> NADP + 7-methyl-3-hydroxy-octanoyl-ACP in the cytosol. 7-methyl-3-oxo-octanoyl-ACP:NADP+ oxidoreductase (EC 1.1.1.100), encoded by NC_012781_1_2787.
- H+ + NADPH + 9-methyl-3-oxo-decanoyl-ACP <-> NADP + 9-methyl-3-hydroxy-decanoyl-ACP in the cytosol. 9-methyl-3-oxo-decanoyl-ACP:NADP+ oxidoreductase (EC 1.1.1.100), encoded by NC_012781_1_2787.
- H+ + NADPH + 11-methyl-3-oxo-dodecanoyl-ACP <-> NADP + 11-methyl-3-hydroxy-dodecanoyl-ACP in the cytosol. 11-methyl-3-oxo-dodecanoyl-ACP:NADP+ oxidoreductase (EC 1.1.1.100), encoded by NC_012781_1_2787.
- H+ + NADPH + 13-methyl-3-oxo-tetra-decanoyl-ACP <-> NADP + 13-methyl-3-hydroxy-tetra-decanoyl-ACP in the cytosol. 13-methyl-3-oxo-tetra-decanoyl-ACP:NADP+ oxidoreductase (EC 1.1.1.100), encoded by NC_012781_1_2787.
- H+ + NADPH + 15-methyl-3-oxo-hexa-decanoyl-ACP <-> NADP + 15-methyl-3-hydroxy-hexa-decanoyl-ACP in the cytosol. 15-methyl-3-oxo-hexa-decanoyl-ACP:NADP+ oxidoreductase (EC 1.1.1.100), encoded by NC_012781_1_2787.
- H+ + NADPH + 4-methyl-3-oxo-pentanoyl-ACP <-> NADP + 4-methyl-3-hydroxy-pentanoyl-ACP in the cytosol. 4-methyl-3-oxo-pentanoyl-ACP:NADP+ oxidoreductase (EC 1.1.1.100), encoded by NC_012781_1_2787.
- H+ + NADPH + 6-methyl-3-oxo-heptanoyl-ACP <-> NADP + 6-methyl-3-hydroxy-heptanoyl-ACP in the cytosol. 6-methyl-3-oxo-heptanoyl-ACP:NADP+ oxidoreductase (EC 1.1.1.100), encoded by NC_012781_1_2787.
- H+ + NADPH + 8-methyl-3-oxo-nonanoyl-ACP <-> NADP + 8-methyl-3-hydroxy-nonanoyl-ACP in the cytosol. 8-methyl-3-oxo-nonanoyl-ACP:NADP+ oxidoreductase (EC 1.1.1.100), encoded by NC_012781_1_2787.
- H+ + NADPH + 10-methyl-3-oxo-undecanoyl-ACP <-> NADP + 10-methyl-3-hydroxy-undecanoyl-ACP in the cytosol. 10-methyl-3-oxo-undecanoyl-ACP:NADP+ oxidoreductase (EC 1.1.1.100), encoded by NC_012781_1_2787.
- H+ + NADPH + 12-methyl-3-oxo-tridecanoyl-ACP <-> NADP + 12-methyl-3-hydroxy-tridecanoyl-ACP in the cytosol. 12-methyl-3-oxo-tridecanoyl-ACP:NADP+ oxidoreductase (EC 1.1.1.100), encoded by NC_012781_1_2787.
- H+ + NADPH + 14-methyl-3-oxo-pentadecanoyl-ACP <-> NADP + 14-methyl-3-hydroxy-pentadecanoyl-ACP in the cytosol. 14-methyl-3-oxo-pentadecanoyl-ACP:NADP+ oxidoreductase (EC 1.1.1.100), encoded by NC_012781_1_2787.
- H+ + NADPH + 3-Oxooctodecanoyl-ACP <-> NADP + 3-Hydroxyoctodecanoyl-ACP in the cytosol. 3-Hydroxyoctodecanoyl-ACP:NADP+ oxidoreductase (EC 1.1.1.100), encoded by NC_012781_1_2787.
- H+ + NADH + trans-2,3-Dehydroacyl-[acyl-carrier protein] -> NAD + Acyl-[acyl-carrier protein] in the cytosol. acyl-[acyl-carrier-protein]:NAD+ oxidoreductase (EC 1.3.1.9), encoded by NC_012781_1_2789.
- R-3-hydroxypalmitoyl-acyl-carrierprotein- <-> H2O + 2-Hexadecenoyl-[acyl-carrier protein] in the cytosol. (3R)-3-Hydroxypalmitoyl-[acyl-carrier protein] hydro-lyase (EC 4.2.1.59), no gene assigned.
- H+ + NADH + (2E)-Octadecenoyl-[acp] -> NAD + Stearoyl-[acyl-carrier protein] in the cytosol. rxn07579 (EC 1.3.1.9), encoded by NC_012781_1_2789.
- 4 H+ + ATP + H2CO3 + Butyryl-CoA -> Phosphate + ADP + Ethylmalonyl-CoA in the cytosol. butanoyl-CoA:carbon-dioxide ligase (ADP-forming) (EC 6.4.1.3), encoded by NC_012781_1_1414.

Genes: NC_012781_1_1414, NC_012781_1_2789, NC_012781_1_2787, NC_012781_1_2783, NC_012781_1_2786, NC_012781_1_2788